EMBL GEMs Corynebacterium glucuronolyticum DSM 44120: Alanine and Aspartate Metabolism
Organism: Corynebacterium glucuronolyticum DSM 44120
7 reactions and 7 genes.
The model file names no subsystems; reactions are grouped by the subsystem or pathway that their identifiers have in BiGG, VMH, KEGG or MetaCyc, so a group may be only a fragment of its pathway.

reaction | equation | compartment | EC | gene rule | PMID
ALAR: Alanine racemase | L-Alanine <=> D-Alanine | cytosol | 5.1.1.1 | alr | -
ALATA_L: L-alanine transaminase | 2-Oxoglutarate + L-Alanine <=> L-Glutamate + Pyruvate | cytosol | 2.6.1.2 | dapC or CGLUCO_RS11805 | -
ASPTA: Aspartate transaminase | 2-Oxoglutarate + L-Aspartate <=> L-Glutamate + Oxaloacetate | cytosol | 2.6.1.1 | CGLUCO_RS11730 | -
ASNNpp: L-asparaginase | L-Asparagine + H2O => L-Aspartate + Ammonium | periplasm | 3.5.1.38 | - | -
ASNN: L-asparaginase | L-Asparagine + H2O => L-Aspartate + Ammonium | cytosol | 3.5.1.38 | CGLUCO_RS08255 | -
ASNS1: Asparagine synthase (glutamine-hydrolysing) | L-Aspartate + ATP + L-Glutamine + H2O => AMP + L-Asparagine + L-Glutamate + H+ + Diphosphate | cytosol | 6.3.5.4 | asnB | -
ASPT: L-aspartase | L-Aspartate => Fumarate + Ammonium | cytosol | 4.3.1.1 | aspA | -